Core_model_1_0_0_alpha (Toepfer-Lab/C3-C4_spectrum): L-arginine degradation I (arginase pathway)
Organism: an organism or community that the file does not name
4 reactions.

- L-Arginine + H2O -> L-ORNITHINE + Urea in the mitochondrion. ARGINASE-RXN:Arginase (EC 3.5.3.1), no gene assigned.
- 2-KETOGLUTARATE + L-ORNITHINE <-> L GLUTAMATE GAMMA SEMIALDEHYDE + L-Glutamate in the mitochondrion. ORNITHINE-GLU-AMINOTRANSFORASE-RXN:Ornithine--oxo-acid aminotransferase (EC 2.6.1.13), no gene assigned.
- L GLUTAMATE GAMMA SEMIALDEHYDE <-> H+ + L-DELTA-PYRROLINE_5-CARBOXYLATE + H2O in the mitochondrion. SPONTPRO-RXN:NIL, no gene assigned.
- L-GLUTAMATE-GAMMA-SEMIALDEHYDE_c <-> L-DELTA1-PYRROLINE-5-CARBOXYLATE_c + H2O in the cytoplasm. SPONTPRO-RXN:NIL, no gene assigned.